Thiamine metabolism in an organism or community that the file does not name
Subsystem of bin10.mdl (vicru93/Community-scale-metabolic-modelling-in-AD), a genome-scale metabolic model of an organism or community that the file does not name. It holds 3 reactions and 12 genes.
The model file names no subsystems; reactions are grouped by the subsystem or pathway that their identifiers have in BiGG, VMH, KEGG or MetaCyc, so a group may be only a fragment of its pathway.

reaction | equation | compartment | EC | gene rule | PMID
ATP:thiamine diphosphotransferase | ATP + Thiamin → AMP + TPP + H+ | cytosol | 2.7.6.2 | g_Roseburia_Cs_.CDS.1927 and g_Roseburia_Cs_.CDS.325 and g_Roseburia_Cs_.CDS.325_mRNA and g_Roseburia_Cs_.CDS.1927_mRNA | -
1-Deoxy-D-xylulose-5-phosphate pyruvate-lyase (carboxylating) | Pyruvate + H+ + Glyceraldehyde3-phosphate → CO2 + 1-deoxy-D-xylulose5-phosphate | cytosol | 2.2.1.7 | g_Roseburia_Cs_.CDS.2768 and g_Roseburia_Cs_.CDS.2768_mRNA and g_Roseburia_Cs_.CDS.90 and g_Roseburia_Cs_.CDS.90_mRNA | -
thiC (gene name) | S-Adenosyl-L-methionine + AIR → Formate + L-Methionine + H+ + CO + 4-Amino-5-phosphomethyl-2-methylpyrimidine + 5'-Deoxyadenosine | cytosol | 4.1.99.17 | g_Roseburia_Cs_.CDS.2403 and g_Roseburia_Cs_.CDS.1038 and g_Roseburia_Cs_.CDS.1038_mRNA and g_Roseburia_Cs_.CDS.2403_mRNA | -